Glycerophospholipid metabolism in Gardnerella vaginalis 14019 MetR
Subsystem of AGORA2 Gardnerella vaginalis 14019 MetR, a genome-scale metabolic model of Gardnerella vaginalis 14019 MetR, version 2.01. It holds 66 reactions and 7 genes.
Reactions are grouped by the subsystem they have in other AGORA2 strains.

reaction | equation | compartment | EC | gene rule | PMID
myristoyl-1-acylglycerol-3-phosphate O-acyltransferase | 1-tetradecanoyl-sn-glycerol 3-phosphate + Tetradecanoyl-CoA (n-C14:0CoA) → CoA + 1,2-ditetradecanoyl-sn-glycerol 3-phosphate | cytoplasm | 2.3.1.51 | AM507_RS02495 or AM507_RS03905 | -
CDP-diacylglycerol synthetase (n-C14:0) | CTP + H+ + 1,2-ditetradecanoyl-sn-glycerol 3-phosphate → CDP-1,2-ditetradecanoylglycerol + Diphosphate | cytoplasm | 2.7.7.41 | AM507_RS04380 | -
Phosphatidylglycerol synthase (n-C14:0) | CDP-1,2-ditetradecanoylglycerol + Glycerol 3-phosphate → CMP + H+ + Phosphatidylglycerophosphate (ditetradecanoyl, n-C14:0) | cytoplasm | 2.7.8.5 | AM507_RS04620 or AM507_RS04675 or AM507_RS04395 | -
palmitoyl-1-acylglycerol-3-phosphate O-acyltransferase | 1-hexadecanoyl-sn-glycerol 3-phosphate + Palmitoyl-CoA (n-C16:0CoA) → CoA + 1,2-dihexadecanoyl-sn-glycerol 3-phosphate | cytoplasm | 2.3.1.51 | AM507_RS02495 or AM507_RS03905 | -
CDP-diacylglycerol synthetase (n-C16:0) | CTP + H+ + 1,2-dihexadecanoyl-sn-glycerol 3-phosphate → CDP-1,2-dihexadecanoylglycerol + Diphosphate | cytoplasm | 2.7.7.41 | AM507_RS04380 | -
Phosphatidylglycerol synthase (n-C16:0) | CDP-1,2-dihexadecanoylglycerol + Glycerol 3-phosphate → CMP + H+ + Phosphatidylglycerophosphate (dihexadecanoyl, n-C16:0) | cytoplasm | 2.7.8.5 | AM507_RS04395 or AM507_RS04620 or AM507_RS04675 | -
anteisopentadecanoyl-1-acylglycerol-3-phosphate O-acyltransferase | 1-anteisopentadecanoyl-sn-glycerol 3-phosphate (12-methyl-tetradecanoyl, anteiso-C15) + fa4coa,Anteiso-C15:0 CoA Anteisopentadecanoyl-CoA → CoA + H+ + 1,2-dianteisopentadecanoyl-sn-glycerol 3-phosphate (12-methyl-tetradecanoyl, anteiso-C15) | cytoplasm | 2.3.1.51 | AM507_RS03905 or AM507_RS02495 | -
anteisopentadecanoyl-phosphatidate cytidylyltransferase | CTP + H+ + 1,2-dianteisopentadecanoyl-sn-glycerol 3-phosphate (12-methyl-tetradecanoyl, anteiso-C15) → CDP-1,2-dianteisopentadecanoylglycerol (12-methyl-tetradecanoyl, anteiso-C15) + Diphosphate | cytoplasm | 2.7.7.41 | AM507_RS04380 | -
anteisopentadecanoyl-CDPdiacylglycerolsn-glycerol-3-phosphate 3-phosphatidyltransferase | CDP-1,2-dianteisopentadecanoylglycerol (12-methyl-tetradecanoyl, anteiso-C15) + Glycerol 3-phosphate → CMP + H+ + Phosphatidylglycerophosphate (12-methyl-tetradecanoyl, anteiso-C15) | cytoplasm | 2.7.8.5 | AM507_RS04395 or AM507_RS04675 or AM507_RS04620 | -
isotetradecanoyl-1-acylglycerol-3-phosphate O-acyltransferase | 1-isotetradecanoyl-sn-glycerol 3-phosphate (12-methyl-tridecanoyl, iso-C14) + fa1coa,Iso-C14:0 CoA Isotetradecanoyl-CoA → CoA + H+ + 1,2-diisotetradecanoyl-sn-glycerol 3-phosphate (12-methyl-tridecanoyl, iso-C14) | cytoplasm | 2.3.1.51 | AM507_RS02495 or AM507_RS03905 | -
isotetradecanoyl-phosphatidate cytidylyltransferase | CTP + H+ + 1,2-diisotetradecanoyl-sn-glycerol 3-phosphate (12-methyl-tridecanoyl, iso-C14) → CDP-1,2-diisotetradecanoylglycerol (12-methyl-tridecanoyl, iso-C14) + Diphosphate | cytoplasm | 2.7.7.41 | AM507_RS04380 | -
isotetradecanoyl-CDPdiacylglycerolsn-glycerol-3-phosphate 3-phosphatidyltransferase | CDP-1,2-diisotetradecanoylglycerol (12-methyl-tridecanoyl, iso-C14) + Glycerol 3-phosphate → CMP + H+ + Phosphatidylglycerophosphate (12-methyltridecanoyl, iso-C14) | cytoplasm | 2.7.8.5 | AM507_RS04620 or AM507_RS04675 or AM507_RS04395 | -
isopentadecanoyl-1-acylglycerol-3-phosphate O-acyltransferase | 1-isopentadecanoyl-sn-glycerol 3-phosphate (13-methyl-tetradecanoyl, iso-C15) + fa3coa,Iso-C15:0 CoA Isopentadecanoyl-CoA → CoA + H+ + 1,2-diisopentadecanoyl-sn-glycerol 3-phosphate (13-methyl-tetradecanoyl, iso-C15) | cytoplasm | 2.3.1.51 | AM507_RS03905 or AM507_RS02495 | -
isopentadecanoyl-phosphatidate cytidylyltransferase | CTP + H+ + 1,2-diisopentadecanoyl-sn-glycerol 3-phosphate (13-methyl-tetradecanoyl, iso-C15) → CDP-1,2-diisopentadecanoylglycerol (13-methyl-tetradecanoyl, iso-C15) + Diphosphate | cytoplasm | 2.7.7.41 | AM507_RS04380 | -
isopentadecanoyl-CDPdiacylglycerolsn-glycerol-3-phosphate 3-phosphatidyltransferase | CDP-1,2-diisopentadecanoylglycerol (13-methyl-tetradecanoyl, iso-C15) + Glycerol 3-phosphate → CMP + H+ + Phosphatidylglycerophosphate (13-methyltetradecanoyl, iso-C15) | cytoplasm | 2.7.8.5 | AM507_RS04395 or AM507_RS04675 or AM507_RS04620 | -
isohexadecanoyl-1-acylglycerol-3-phosphate O-acyltransferase | 1-isohexadecanoyl-sn-glycerol 3-phosphate (14-methyl-pentadecanoyl, iso-C16) + fa6coa,Iso-C16:0 CoA Isohexadecanoyl-CoA → CoA + H+ + 1,2-diisohexadecanoyl-sn-glycerol 3-phosphate (14-methyl-pentadecanoyl, iso-C16) | cytoplasm | 2.3.1.51 | AM507_RS03905 or AM507_RS02495 | -
isohexadecanoyl-phosphatidate cytidylyltransferase | CTP + H+ + 1,2-diisohexadecanoyl-sn-glycerol 3-phosphate (14-methyl-pentadecanoyl, iso-C16) → CDP-1,2-diisohexadecanoylglycerol (14-methyl-pentadecanoyl, iso-C16) + Diphosphate | cytoplasm | 2.7.7.41 | AM507_RS04380 | -
isohexadecanoyl-CDPdiacylglycerolsn-glycerol-3-phosphate 3-phosphatidyltransferase | CDP-1,2-diisohexadecanoylglycerol (14-methyl-pentadecanoyl, iso-C16) + Glycerol 3-phosphate → CMP + H+ + Phosphatidylglycerophosphate (14-methylpentadecanoyl, iso-C16) | cytoplasm | 2.7.8.5 | AM507_RS04395 or AM507_RS04620 or AM507_RS04675 | -
1-tetradecanoyl-sn-glycerol 3-phosphate O-acyltransferase (n-C12:0) | 1-acyl-sn-glycerol 3-phosphate(2-) + Dodecanoyl-ACP (n-C12:0ACP) → acyl carrier protein + 1,2-didodecanoyl-sn-glycerol 3-phosphate | cytoplasm | 2.3.1.51 | AM507_RS02495 or AM507_RS03905 | -
2-methylbutanoyl-CoA[acyl-carrier-protein] transferase | 2-methylbutanoyl-CoA(4-) + acyl carrier protein ⇌ 2-methylbutanoyl-ACP,2-methylbutyryl-ACP + CoA | cytoplasm | 2.3.1.180 | - | -
14-methyl-hexa-decanoyl-ACP[acyl-carrier-protein] transferase | 14-methyl-hexa-decanoyl-ACP + CoA ⇌ acyl carrier protein + fa12coa,Anteiso-C17:0 CoA Anteisoheptadecanoyl-CoA | cytoplasm | 2.3.1.180 | - | -
15-methyl-hexa-decanoyl-ACP[acyl-carrier-protein] transferase | 15-methyl-hexa-decanoyl-ACP + CoA ⇌ acyl carrier protein + fa11coa, Iso-C17:0 CoA Isoheptadecanoyl-CoA | cytoplasm | 2.3.1.180 | - | -
3-methylbutanoyl-CoA[acyl-carrier-protein] transferase | acyl carrier protein + Isovaleryl-CoA ⇌ 3-methylbutanoyl-ACP,isovaleryl-ACP + CoA | cytoplasm | 2.3.1.180 | - | -
stearyl-ACP[acyl-carrier-protein] transferase | CoA + Octadecanoyl-ACP (n-C18:0ACP) ⇌ acyl carrier protein + Stearoyl-CoA (n-C18:0CoA) | cytoplasm | 2.3.1.180 | - | -
stearoyl-1-acylglycerol-3-phosphate O-acyltransferase | 1-octadecanoyl-sn-glycerol 3-phosphate + Stearoyl-CoA (n-C18:0CoA) → CoA + 1,2-dioctadecanoyl-sn-glycerol 3-phosphate | cytoplasm | 2.3.1.51 | AM507_RS03905 or AM507_RS02495 | -
cardiolipin hydrolase periplasm n C18 0 | H+ + 1,2-dioctadecanoyl-sn-glycerol 3-phosphate + Phosphatidylglycerol (dioctadecanoyl, n-C18:0) → cardiolipin (tetraoctadecanoyl, n-C18:0) + H2O | cytoplasm | - | - | -
stearoyl-cardiolipin synthase | 2 Phosphatidylglycerol (dioctadecanoyl, n-C18:0) ⇌ cardiolipin (tetraoctadecanoyl, n-C18:0) + Glycerol | cytoplasm | 2.7.8.- | - | -
anteisoheptadecanoyl-cardiolipin synthase | 2 Phosphatidylglycerol (14-methyl-hexadecanoyl, anteiso-C17) ⇌ cardiolipin (14-methyl-hexadecanoyl, anteiso-C17) + Glycerol | cytoplasm | 2.7.8.- | - | -
isoheptadecanoyl-cardiolipin synthase | 2 Phosphatidylglycerol (15-methyl-hexadecanoyl, iso-C17) ⇌ cardiolipin (15-methyl-hexadecanoyl, iso-C17) + Glycerol | cytoplasm | 2.7.8.- | - | -
CDP-diacylglycerol synthetase (n-C18:0) | CTP + H+ + 1,2-dioctadecanoyl-sn-glycerol 3-phosphate → CDP-1,2-dioctadecanoylglycerol + Diphosphate | cytoplasm | 2.7.7.41 | AM507_RS04380 | -
Phosphatidylglycerol synthase (n-C18:0) | CDP-1,2-dioctadecanoylglycerol + Glycerol 3-phosphate → CMP + H+ + Phosphatidylglycerophosphate (dioctadecanoyl, n-C18:0) | cytoplasm | 2.7.8.5 | AM507_RS04395 or AM507_RS04620 or AM507_RS04675 | -
phosphatidylglycerol phosphate phosphatase (n-C18:0) | H2O + Phosphatidylglycerophosphate (dioctadecanoyl, n-C18:0) → Phosphatidylglycerol (dioctadecanoyl, n-C18:0) + phosphate | cytoplasm | 3.1.3.27 | - | -
Phosphatidylserine syntase (n-C18:0) | CDP-1,2-dioctadecanoylglycerol + L-serine → CMP + H+ + phosphatidylserine (dioctadecanoyl, n-C18:0) | cytoplasm | 2.7.8.8 | - | -
Phosphatidylserine decarboxylase (n-C18:0) | H+ + phosphatidylserine (dioctadecanoyl, n-C18:0) → CO2 + phosphatidylethanolamine (dioctadecanoyl, n-C18:0) | cytoplasm | 4.1.1.65 | - | -
isoheptadecanoyl-1-acylglycerol-3-phosphate O-acyltransferase | 1-isoheptadecanoyl-sn-glycerol 3-phosphate (15-methyl-hexadecanoyl, iso-C17) + fa11coa, Iso-C17:0 CoA Isoheptadecanoyl-CoA → CoA + 1,2-diisoheptadecanoyl-sn-glycerol 3-phosphate (15-methyl-hexadecanoyl, iso-C17) | cytoplasm | 2.3.1.51 | AM507_RS02495 or AM507_RS03905 | -
isoheptadecanoyl-phosphatidate cytidylyltransferase | CTP + H+ + 1,2-diisoheptadecanoyl-sn-glycerol 3-phosphate (15-methyl-hexadecanoyl, iso-C17) → CDP-1,2-diisoheptadecanoylglycerol (15-methyl-hexadecanoyl, iso-C17) + Diphosphate | cytoplasm | 2.7.7.41 | AM507_RS04380 | -
isoheptadecanoyl-CDPdiacylglycerolsn-glycerol-3-phosphate 3-phosphatidyltransferase | CDP-1,2-diisoheptadecanoylglycerol (15-methyl-hexadecanoyl, iso-C17) + Glycerol 3-phosphate → CMP + H+ + Phosphatidylglycerophosphate (15-methyl-hexadecanoyl, iso-C17) | cytoplasm | 2.7.8.5 | AM507_RS04620 or AM507_RS04675 or AM507_RS04395 | -
isoheptadecanoyl-Phosphatidylglycerophosphate phosphohydrolase | H2O + Phosphatidylglycerophosphate (15-methyl-hexadecanoyl, iso-C17) → Phosphatidylglycerol (15-methyl-hexadecanoyl, iso-C17) + phosphate | cytoplasm | 3.1.3.27 | - | -
isoheptadecanoyl-CDPdiacylglycerol-serine O-phosphatidyltransferase | CDP-1,2-diisoheptadecanoylglycerol (15-methyl-hexadecanoyl, iso-C17) + L-serine → CMP + H+ + Phosphatidylserine (15-methyl-hexadecanoyl, iso-C17) | cytoplasm | 2.7.8.8 | - | -
isoheptadecanoyl-phosphatidylserine decarboxylase | H+ + Phosphatidylserine (15-methyl-hexadecanoyl, iso-C17) → CO2 + Phosphatidylethanolamine (15-methyl-hexadecanoyl, iso-C17) | cytoplasm | 4.1.1.65 | - | -
isoheptadecanoyl-glycerol-3-phosphate O-acyltransferase | Glycerol 3-phosphate + fa11coa, Iso-C17:0 CoA Isoheptadecanoyl-CoA → 1-isoheptadecanoyl-sn-glycerol 3-phosphate (15-methyl-hexadecanoyl, iso-C17) + CoA | cytoplasm | 2.3.1.15 | - | -
anteisoheptadecanoyl-1-acylglycerol-3-phosphate O-acyltransferase | 1-anteisoheptadecanoyl-sn-glycerol 3-phosphate (14-methyl-hexadecanoyl, anteiso-C17) + fa12coa,Anteiso-C17:0 CoA Anteisoheptadecanoyl-CoA → CoA + 1,2-dianteisoheptadecanoyl-sn-glycerol 3-phosphate (14-methyl-hexadecanoyl, anteiso-C17) | cytoplasm | 2.3.1.51 | AM507_RS03905 or AM507_RS02495 | -
anteisoheptadecanoyl-phosphatidate cytidylyltransferase | CTP + H+ + 1,2-dianteisoheptadecanoyl-sn-glycerol 3-phosphate (14-methyl-hexadecanoyl, anteiso-C17) → CDP-1,2-dianteisoheptadecanoylglycerol (14-methyl-hexadecanoyl, anteiso-C17) + Diphosphate | cytoplasm | 2.7.7.41 | AM507_RS04380 | -
anteisoheptadecanoyl-CDPdiacylglycerolsn-glycerol-3-phosphate 3-phosphatidyltransferase | CDP-1,2-dianteisoheptadecanoylglycerol (14-methyl-hexadecanoyl, anteiso-C17) + Glycerol 3-phosphate → CMP + H+ + Phosphatidylglycerophosphate (14-methyl-hexadecanoyl, anteiso-C17) | cytoplasm | 2.7.8.5 | AM507_RS04395 or AM507_RS04675 or AM507_RS04620 | -
anteisoheptadecanoyl-Phosphatidylglycerophosphate phosphohydrolase | H2O + Phosphatidylglycerophosphate (14-methyl-hexadecanoyl, anteiso-C17) → Phosphatidylglycerol (14-methyl-hexadecanoyl, anteiso-C17) + phosphate | cytoplasm | 3.1.3.27 | - | -
anteisoheptadecanoyl-CDPdiacylglycerol-serine O-phosphatidyltransferase | CDP-1,2-dianteisoheptadecanoylglycerol (14-methyl-hexadecanoyl, anteiso-C17) + L-serine → CMP + H+ + Phosphatidylserine (14-methyl-hexadecanoyl, anteiso-C17) | cytoplasm | 2.7.8.8 | - | -
anteisoheptadecanoyl-phosphatidylserine decarboxylase | H+ + Phosphatidylserine (14-methyl-hexadecanoyl, anteiso-C17) → CO2 + Phosphatidylethanolamine (14-methyl-hexadecanoyl, anteiso-C17) | cytoplasm | 4.1.1.65 | - | -
anteisoheptadecanoyl-glycerol-3-phosphate O-acyltransferase | fa12coa,Anteiso-C17:0 CoA Anteisoheptadecanoyl-CoA + Glycerol 3-phosphate → 1-anteisoheptadecanoyl-sn-glycerol 3-phosphate (14-methyl-hexadecanoyl, anteiso-C17) + CoA | cytoplasm | 2.3.1.15 | - | -
CDP-diacylglycerol synthetase (n-C12:0) | CTP + H+ + 1,2-didodecanoyl-sn-glycerol 3-phosphate → CDP-1,2-didodecanoylglycerol + Diphosphate | cytoplasm | 2.7.7.41 | AM507_RS04380 | -
Phosphatidylglycerol synthase (n-C12:0) | CDP-1,2-didodecanoylglycerol + Glycerol 3-phosphate → CMP + H+ + Phosphatidylglycerophosphate (didodecanoyl, n-C12:0) | cytoplasm | 2.7.8.5 | AM507_RS04395 or AM507_RS04675 or AM507_RS04620 | -
1-tetradecanoyl-sn-glycerol 3-phosphate O-acyltransferase (n-C14:0) | 1-tetradecanoyl-sn-glycerol 3-phosphate + Myristoyl-ACP (n-C14:0ACP) → acyl carrier protein + 1,2-ditetradecanoyl-sn-glycerol 3-phosphate | cytoplasm | 2.3.1.51 | AM507_RS03905 or AM507_RS02495 | -
1-tetradec-7-enoyl-sn-glycerol 3-phosphate O-acyltransferase (n-C14:1) | 1-tetradec-7-enoyl-sn-glycerol 3-phosphate + cis-tetradec-7-enoyl-[acyl-carrier protein] (n-C14:1) → acyl carrier protein + 1,2-ditetradec-7-enoyl-sn-glycerol 3-phosphate | cytoplasm | 2.3.1.51 | AM507_RS02495 or AM507_RS03905 | -
CDP-diacylglycerol synthetase (n-C14:1) | CTP + H+ + 1,2-ditetradec-7-enoyl-sn-glycerol 3-phosphate → CDP-1,2-ditetradec-7-enoylglycerol + Diphosphate | cytoplasm | 2.7.7.41 | AM507_RS04380 | -
Phosphatidylglycerol synthase (n-C14:1) | CDP-1,2-ditetradec-7-enoylglycerol + Glycerol 3-phosphate → CMP + H+ + Phosphatidylglycerophosphate (ditetradec-7-enoyl, n-C14:1) | cytoplasm | 2.7.8.5 | AM507_RS04395 or AM507_RS04620 or AM507_RS04675 | -
1-hexadecanoyl-sn-glycerol 3-phosphate O-acyltransferase (n-C16:0) | 1-hexadecanoyl-sn-glycerol 3-phosphate + Palmitoyl-ACP (n-C16:0ACP) → acyl carrier protein + 1,2-dihexadecanoyl-sn-glycerol 3-phosphate | cytoplasm | 2.3.1.51 | AM507_RS03905 or AM507_RS02495 | -
1-hexadec-7-enoyl-sn-glycerol 3-phosphate O-acyltransferase (n-C16:1) | 1-hexadec-9-enoyl-sn-glycerol 3-phosphate + cis-hexadec-9-enoyl-[acyl-carrier protein] (n-C16:1) → acyl carrier protein + 1,2-dihexadec-9-enoyl-sn-glycerol 3-phosphate | cytoplasm | 2.3.1.51 | AM507_RS03905 or AM507_RS02495 | -
CDP-diacylglycerol synthetase (n-C16:1) | CTP + H+ + 1,2-dihexadec-9-enoyl-sn-glycerol 3-phosphate → CDP-1,2-dihexadec-9-enoylglycerol + Diphosphate | cytoplasm | 2.7.7.41 | AM507_RS04380 | -
Phosphatidylglycerol synthase (n-C16:1) | CDP-1,2-dihexadec-9-enoylglycerol + Glycerol 3-phosphate → CMP + H+ + Phosphatidylglycerophosphate (dihexadec-9-enoyl, n-C16:1) | cytoplasm | 2.7.8.5 | AM507_RS04395 or AM507_RS04675 or AM507_RS04620 | -
1-octadec-7-enoyl-sn-glycerol 3-phosphate O-acyltransferase (n-C18:1) | 1-octadec-11-enoyl-sn-glycerol 3-phosphate + cis-octadec-11-enoyl-[acyl-carrier protein] (n-C18:1) → acyl carrier protein + 1,2-dioctadec-11-enoyl-sn-glycerol 3-phosphate | cytoplasm | 2.3.1.51 | AM507_RS03905 or AM507_RS02495 | -
CDP-diacylglycerol synthetase (n-C18:1) | CTP + H+ + 1,2-dioctadec-11-enoyl-sn-glycerol 3-phosphate → CDP-1,2-dioctadec-11-enoylglycerol + Diphosphate | cytoplasm | 2.7.7.41 | AM507_RS04380 | -
Phosphatidylglycerol synthase (n-C18:1) | CDP-1,2-dioctadec-11-enoylglycerol + Glycerol 3-phosphate → CMP + H+ + Phosphatidylglycerophosphate (dioctadec-11-enoyl, n-C18:1) | cytoplasm | 2.7.8.5 | AM507_RS04620 or AM507_RS04675 or AM507_RS04395 | -
glycerol-3-phosphate acyltransferase (C18:0) | Glycerol 3-phosphate + Octadecanoyl-ACP (n-C18:0ACP) → 1-octadecanoyl-sn-glycerol 3-phosphate + acyl carrier protein | cytoplasm | 2.3.1.15 | - | -
1-octadecanoyl-sn-glycerol 3-phosphate O-acyltransferase (n-C18:0) | 1-octadecanoyl-sn-glycerol 3-phosphate + Octadecanoyl-ACP (n-C18:0ACP) → acyl carrier protein + 1,2-dioctadecanoyl-sn-glycerol 3-phosphate | cytoplasm | 2.3.1.51 | AM507_RS02495 or AM507_RS03905 | -
glycerol-3-phosphate cytidylyltransferase | CTP + Glycerol 3-phosphate + H+ → CDPglycerol + Diphosphate | cytoplasm | 2.7.7.39 | - | -
Glycerol-3-Phosphate Dehydrogenase (NAD) | Glycerol 3-phosphate + NAD+ ⇌ Dihydroxyacetone phosphate + H+ + NADH | cytoplasm | 1.1.1.94 | AM507_RS02500 | -
glycerol-3-phosphate dehydrogenase (NADP) | Glycerol 3-phosphate + NADP+ → Dihydroxyacetone phosphate + H+ + NADPH | cytoplasm | 1.1.1.94 | AM507_RS02500 | -